Pathway: Lysine biosynthesis - Ralstonia solanacearum CMR15
KEGG pathway rsm00300
Organism: Ralstonia solanacearum CMR15 (Prokaryotes > Bacteria > Betaproteobacteria > Ralstonia)
Projected from a reference pathway through KEGG orthologs, so not all of it need apply to this organism.
Class: Metabolism > Amino acid metabolism

Lysine biosynthesis, succinyl-DAP pathway, aspartate => lysine (module M00016, complete in this genome)
Step 1: L-Aspartate => 4-Phospho-L-aspartate. ATP + L-Aspartate <=> ADP + 4-Phospho-L-aspartate (R00480, EC 2.7.2.4). Catalysed by aspartate kinase: lysC (CMR15_20377).
Step 2: 4-Phospho-L-aspartate => L-Aspartate 4-semialdehyde. L-Aspartate 4-semialdehyde + Orthophosphate + NADP+ <=> 4-Phospho-L-aspartate + NADPH + H+ (R02291, EC 1.2.1.11). Catalysed by aspartate-semialdehyde dehydrogenase: asd (CMR15_11388).
Step 3: L-Aspartate 4-semialdehyde => (2S,4S)-4-Hydroxy-2,3,4,5-tetrahydrodipicolinate. L-Aspartate 4-semialdehyde + Pyruvate <=> (2S,4S)-4-Hydroxy-2,3,4,5-tetrahydrodipicolinate + H2O (R10147, EC 4.3.3.7). Catalysed by 4-hydroxy-tetrahydrodipicolinate synthase: dapA (CMR15_11261), dapA (CMR15_20349).
Step 4: (2S,4S)-4-Hydroxy-2,3,4,5-tetrahydrodipicolinate => 2,3,4,5-Tetrahydrodipicolinate. 2,3,4,5-Tetrahydrodipicolinate + NAD+ + H2O <=> (2S,4S)-4-Hydroxy-2,3,4,5-tetrahydrodipicolinate + NADH + H+ (R04198, EC 1.17.1.8). Catalysed by 4-hydroxy-tetrahydrodipicolinate reductase: dapB (CMR15_10668). Alternatively: 2,3,4,5-Tetrahydrodipicolinate + NADP+ + H2O <=> (2S,4S)-4-Hydroxy-2,3,4,5-tetrahydrodipicolinate + NADPH + H+ (R04199, EC 1.17.1.8). Catalysed by 4-hydroxy-tetrahydrodipicolinate reductase: dapB.
Step 5: 2,3,4,5-Tetrahydrodipicolinate => N-Succinyl-2-L-amino-6-oxoheptanedioate. Succinyl-CoA + 2,3,4,5-Tetrahydrodipicolinate + H2O <=> CoA + N-Succinyl-2-L-amino-6-oxoheptanedioate (R04365, EC 2.3.1.117). Catalysed by 2,3,4,5-tetrahydropyridine-2,6-dicarboxylate N-succinyltransferase: dapD (CMR15_20603).
Step 6: N-Succinyl-2-L-amino-6-oxoheptanedioate <=> N-Succinyl-LL-2,6-diaminoheptanedioate. N-Succinyl-LL-2,6-diaminoheptanedioate + 2-Oxoglutarate <=> N-Succinyl-2-L-amino-6-oxoheptanedioate + L-Glutamate (R04475, EC 2.6.1.17). Catalysed by acetylornithine/N-succinyldiaminopimelate aminotransferase: argD (CMR15_10943); N-succinyldiaminopimelate aminotransferase: CMR15_20604.
Step 7: N-Succinyl-LL-2,6-diaminoheptanedioate => LL-2,6-Diaminoheptanedioate. N-Succinyl-LL-2,6-diaminoheptanedioate + H2O <=> Succinate + LL-2,6-Diaminoheptanedioate (R02734, EC 3.5.1.18). Catalysed by succinyl-diaminopimelate desuccinylase: dapE (CMR15_20600).
Step 8: LL-2,6-Diaminoheptanedioate <=> meso-2,6-Diaminoheptanedioate (R02735, EC 5.1.1.7). Catalysed by diaminopimelate epimerase: dapF (CMR15_30771).
Step 9: meso-2,6-Diaminoheptanedioate => L-Lysine. meso-2,6-Diaminoheptanedioate <=> L-Lysine + CO2 (R00451, EC 4.1.1.20). Catalysed by diaminopimelate decarboxylase: lysA (CMR15_10415).

Further reactions
  2-Oxoadipate <=> L-2-Aminoadipate. L-2-Aminoadipate + 2-Oxoglutarate <=> 2-Oxoadipate + L-Glutamate (R01939, EC 2.6.1.39). Catalysed by 2-aminoadipate transaminase: CMR15_20092, CMR15_30721.
  meso-2,6-Diaminoheptanedioate => UDP-N-acetylmuramoyl-L-alanyl-gamma-D-glutamyl-meso-2,6-diaminopimelate. ATP + UDP-N-acetylmuramoyl-L-alanyl-D-glutamate + meso-2,6-Diaminoheptanedioate <=> ADP + Orthophosphate + UDP-N-acetylmuramoyl-L-alanyl-gamma-D-glutamyl-meso-2,6-diaminopimelate (R02788, EC 6.3.2.13). Catalysed by UDP-N-acetylmuramoyl-L-alanyl-D-glutamate--2,6-diaminopimelate ligase: murE (CMR15_10566).
  UDP-N-acetylmuramoyl-L-alanyl-gamma-D-glutamyl-meso-2,6-diaminopimelate => UDP-N-acetylmuramoyl-L-alanyl-D-glutamyl-6-carboxy-L-lysyl-D-alanyl-D-alanine. ATP + UDP-N-acetylmuramoyl-L-alanyl-gamma-D-glutamyl-meso-2,6-diaminopimelate + D-Alanyl-D-alanine <=> ADP + Orthophosphate + UDP-N-acetylmuramoyl-L-alanyl-D-glutamyl-6-carboxy-L-lysyl-D-alanyl-D-alanine (R04617, EC 6.3.2.10). Catalysed by UDP-N-acetylmuramoyl-tripeptide--D-alanyl-D-alanine ligase: murF (CMR15_10567).
  L-Homoserine <=> L-Aspartate 4-semialdehyde. L-Homoserine + NAD+ <=> L-Aspartate 4-semialdehyde + NADH + H+ (R01773, EC 1.1.1.3). Catalysed by homoserine dehydrogenase: hom (CMR15_20538).
  L-Homoserine <=> L-Aspartate 4-semialdehyde. L-Homoserine + NADP+ <=> L-Aspartate 4-semialdehyde + NADPH + H+ (R01775, EC 1.1.1.3). Catalysed by homoserine dehydrogenase: hom.

Modules complete in this genome
  Lysine biosynthesis, succinyl-DAP pathway, aspartate => lysine (M00016)
